Pyruvate Alanine Serine Interconversions in Leifsonia xyli subsp. xyli str. CTCB07
Subsystem of Leifsonia xyli subsp. xyli str. CTCB07 SEED model (ModelSEED/ProjectNotebooks), a genome-scale metabolic model of Leifsonia xyli subsp. xyli str. CTCB07. It holds 3 reactions and 2 genes.

1. L-Alanine:3-oxopropanoate aminotransferase, EC 2.6.1.18
   L-Alanine + 3-Oxo-2-methylpropanoate <=> Pyruvate + L-3-Amino-isobutyrate  (cytosol)
   Genes: peg.643

2. L-Alanine:NAD+ oxidoreductase (deaminating), EC 1.4.1.1
   H2O + NAD + L-Alanine <=> NADH + NH3 + Pyruvate + H+  (cytosol)
   Genes: peg.656

3. L-Alanine:3-oxopropanoate aminotransferase, EC 2.6.1.18
   L-Alanine + 3-Oxopropanoate <=> Pyruvate + beta-Alanine  (cytosol)
   Genes: peg.643

Genes: peg.643, peg.656